Pentose and glucuronate interconversions in Lactiplantibacillus plantarum
Subsystem of Lactobacillus plantarum strain DSM 2601 (Tjmoutinho/Lactobacillus), a genome-scale metabolic model of Lactiplantibacillus plantarum. It holds 12 reactions and 17 genes.
The model file names no subsystems; reactions are grouped by the subsystem or pathway that their identifiers have in BiGG, VMH, KEGG or MetaCyc, so a group may be only a fragment of its pathway.

reaction | equation | compartment | EC | gene rule | PMID
rxn01385_c: Xylitol:NAD+ 2-oxidoreductase (D-xylulose-forming) | NAD + Xylitol ⇌ NADH + H+ + D-Lyxulose | cytosol | 1.1.1.9 | 1590_._345_._peg_._339 | -
rxn01044_c: D-xylose aldose-ketose-isomerase | Xylose ⇌ D-Lyxulose | cytosol | 5.3.1.5 | 1590_._345_._peg_._1246 | -
rxn01114_c: ATP:D-ribulose 5-phosphotransferase | ATP + D-Ribulose ⇌ ADP + H+ + D-Ribulose5-phosphate | cytosol | 2.7.1.16, 2.7.1.47 | 1590_._345_._peg_._859 or 1590_._345_._peg_._3017 | -
rxn00213_c: UTP:alpha-D-glucose-1-phosphate uridylyltransferase | UTP + Glucose-1-phosphate ⇌ PPi + UDP-glucose | cytosol | 2.7.7.9 | 1590_._345_._peg_._2887 | -
rxn01124_c: 2-Dehydro-3-deoxy-D-gluconate:NAD+ 5-oxidoreductase | NAD + 2-keto-3-deoxygluconate ⇌ NADH + H+ + 2,5-Diketo-3-deoxy-D-gluconate | cytosol | 1.1.1.125, 1.1.1.127 | 1590_._345_._peg_._2666 or 1590_._345_._peg_._2666 | -
rxn01390_c: ATP:L-xylulose 1-phosphotransferase | ATP + L-Lyxulose ⇌ ADP + H+ + L-Xylulose 1-phosphate | cytosol | 2.7.1.5 | 1590_._345_._peg_._886 | -
rxn01308_c: L-xylulose 1-phosphate glycolaldehyde-lyase (glycerone-phosphate-forming) | L-Xylulose 1-phosphate ⇌ Glycerone-phosphate + Glycolaldehyde | cytosol | 4.1.2.19 | 1590_._345_._peg_._1365 or 1590_._345_._peg_._854 | -
rxn01291_c: L-Arabitol:NADP+ 1-oxidoreductase | NADP + L-Lyxitol ⇌ NADPH + H+ + L-Arabinose | cytosol | 1.1.1.21 | 1590_._345_._peg_._1954 or 1590_._345_._peg_._2306 or 1590_._345_._peg_._2582 | -
rxn01292_c: L-Arabinose aldose-ketose-isomerase | L-Arabinose ⇌ L-Ribulose | cytosol | 5.3.1.4 | 1590_._345_._peg_._857 or 1590_._345_._peg_._1200 | -
rxn01763_c: ATP:L-ribulose 5-phosphotransferase | ATP + L-Ribulose ⇌ ADP + H+ + L-ribulose-5-phosphate | cytosol | 2.7.1.16 | 1590_._345_._peg_._859 | -
rxn04082_c: L-ribulose-5-phosphate 4-epimerase | L-ribulose-5-phosphate ⇌ D-Xylulose5-phosphate | cytosol | 5.1.3.4 | 1590_._345_._peg_._858 | -
rxn02321_c: L-ribulose-5-phosphate 3-epimerase | L-ribulose-5-phosphate ⇌ L-Xylulose 5-phosphate | cytosol | 5.-.-.-, 5.1.3.1, 5.1.3.22 | 1590_._345_._peg_._1582 or 1590_._345_._peg_._2654 | -